1206734.4 (emmamglass/ProbioticsAndWomensHealth): D-Alanine metabolism
Organism: Nocardia paucivorans NBRC 100373
3 reactions and 4 genes.
The model file names no subsystems; reactions are grouped by the subsystem or pathway that their identifiers have in BiGG, VMH, KEGG or MetaCyc, so a group may be only a fragment of its pathway.
Gene identifiers with a prefix, such as cbq:AL705_02610, appear to be sequence matches in KEGG and can belong to other species.

- L-Alanine ⇌ D-Alanine in the cytosol. ALAR (EC 5.1.1.1), encoded by cbq:AL705_02610 or ncy:NOCYR_0932.
- 2 D-Alanine + ATP → Ala-Ala + ADP + Phosphate + H+ in the cytosol. ALAALAr (EC 6.3.2.4), encoded by nbr:O3I_031650.
- (Ribitol phosphate)n + ATP + D-Alanine ⇌ O-D-Alanyl-poly(ribitol phosphate) + PPi + AMP + H+ in the cytosol. D-Alanine:poly(ribitol phosphate) ligase (AMP-forming) (EC 6.1.1.13), encoded by ecoi:ECOPMV1_02105.

Genes: nbr:O3I_031650, ecoi:ECOPMV1_02105, cbq:AL705_02610, ncy:NOCYR_0932